One subsystem of Genome-scale model of Yarrowia lipolytica W29 (Wheeldon-Lab/iyali26_gem), a genome-scale metabolic model of Yarrowia lipolytica: 24 reactions and 1 gene.

1. (1-3)-beta-D-glucan transport
   (1-3)-beta-D-glucan [endosome] <=> (1-3)-beta-D-glucan [cytoplasm]

2. choline transport
   choline [endosome] <=> choline [cytoplasm]

3. ergosterol transport
   ergosterol [cytoplasm] <=> ergosterol [endosome]

4. zymosterol transport
   zymosterol [endosome] <=> zymosterol [cytoplasm]

5. ATP transport, cytoplasm-cell envelope
   ATP [cytoplasm] <=> ATP [endosome]

6. ADP transport, cytoplasm-cell envelope
   ADP [cytoplasm] <=> ADP [endosome]

7. H+ transport, cytoplasm-cell envelope
   H+_p+1 [cytoplasm] <=> H+_p+1 [endosome]

8. H2O transport, cytoplasm-cell envelope
   H2O [cytoplasm] <=> H2O [endosome]

9. phosphate transport, cytoplasm-cell envelope
   phosphate [cytoplasm] <=> phosphate [endosome]

10. sn-glycero-3-phosphocholine transport, cell envelope-cytoplasm
   sn-glycero-3-phosphocholine [endosome] <=> sn-glycero-3-phosphocholine [cytoplasm]

11. 1-(sn-glycero-3-phospho)-1D-myo-inositol transport, cell envelope-cytoplasm
   1-(sn-glycero-3-phospho)-1D-myo-inositol [endosome] <=> 1-(sn-glycero-3-phospho)-1D-myo-inositol [cytoplasm]

12. palmitate transport, cell envelope-cytoplasm
   palmitate [endosome] <=> palmitate [cytoplasm]

13. palmitoleate transport, cell envelope-cytoplasm
   palmitoleate [endosome] <=> palmitoleate [cytoplasm]

14. stearate transport, cell envelope-cytoplasm
   stearate [endosome] <=> stearate [cytoplasm]

15. oleate transport, cell envelope-cytoplasm
   oleate [endosome] <=> oleate [cytoplasm]

16. icosanoyl-CoA transport, cell envelope-cytoplasm
   icosanoyl-CoA [endosome] <=> icosanoyl-CoA [cytoplasm]

17. docosanoyl-CoA transport, cell envelope-cytoplasm
   docosanoyl-CoA [endosome] <=> docosanoyl-CoA [cytoplasm]

18. tetracosanoyl-CoA transport, cell envelope-cytoplasm
   tetracosanoyl-CoA [endosome] <=> tetracosanoyl-CoA [cytoplasm]

19. hexacosanoyl-CoA transport, cell envelope-cytoplasm
   hexacosanoyl-CoA [endosome] <=> hexacosanoyl-CoA [cytoplasm]

20. 1-phosphatidyl-1D-myo-inositol 4,5-bisphosphate transport, cell envelope-cytoplasm
   1-phosphatidyl-1D-myo-inositol 4,5-bisphosphate [endosome] <=> 1-phosphatidyl-1D-myo-inositol 4,5-bisphosphate [cytoplasm]

21. 1-phosphatidyl-1D-myo-inositol 4-phosphate transport, cell envelope-cytoplasm
   1-phosphatidyl-1D-myo-inositol 4-phosphate [endosome] <=> 1-phosphatidyl-1D-myo-inositol 4-phosphate [cytoplasm]

22. phosphatidylcholine transport, EC 7.6.2.1
   phosphatidylcholine [cytoplasm] <=> phosphatidylcholine [endosome]
   Genes: YALI1_C00694g

23. phosphatidylethanolamine transport, EC 7.6.2.1
   phosphatidylethanolamine [cytoplasm] <=> phosphatidylethanolamine [endosome]
   Genes: YALI1_C00694g

24. phosphatidyl-L-serine transport, EC 7.6.2.1
   phosphatidyl-L-serine [cytoplasm] <=> 1-acylglycerophosphoethanolamine [endosome]
   Genes: YALI1_C00694g

Subsystem: Transport, envelope